One subsystem of AGORA2 Paenibacillus sp HGF7, a genome-scale metabolic model of Paenibacillus sp HGF7, version 2.01: 23 reactions and 19 genes.
Reactions are grouped by the subsystem they have in other AGORA2 strains.

1. Carbamoyl-Phosphate Synthase (Glutamine-Hydrolysing), EC 6.3.5.5
   2 ATP + L-glutamine + Water + Bicarbonate -> 2 ADP + Carbamoyl phosphate + L-glutamate + 2 proton + hydrogenphosphate  (cytoplasm)
   Genes: HMPREF9413_RS02565 and HMPREF9413_RS02560

2. aspartate carbamoyltransferase, EC 2.1.3.2
   L-aspartate + Carbamoyl phosphate -> N-Carbamoyl-L-aspartate + proton + hydrogenphosphate  (cytoplasm)
   Genes: HMPREF9413_RS02575

3. Dihydroorotase, EC 3.5.2.3
   (S)-dihydroorotate + Water <-> N-Carbamoyl-L-aspartate + proton  (cytoplasm)
   Genes: HMPREF9413_RS02570

4. CTP Synthase (Glutamine), EC 6.3.4.2
   ATP + L-glutamine + Water + UTP -> ADP + CTP + L-glutamate + 2 proton + hydrogenphosphate  (cytoplasm)
   Genes: HMPREF9413_RS01640

5. dihydoorotic acid dehydrogenase (quinone8), EC 1.3.5.2
   (S)-dihydroorotate + Ubiquinone-8 -> Orotate + Ubiquinol-8  (cytoplasm)
   Genes: HMPREF9413_RS16785 or HMPREF9413_RS11895

6. Orotidine-5-phosphate pyrophosphate phosphoribosyltransferase, EC 2.4.2.10
   Orotate + 5-Phospho-alpha-D-ribose 1-diphosphate -> Orotidine 5-phosphate + Diphosphate  (cytoplasm)
   Genes: HMPREF9413_RS11900 or HMPREF9413_RS02550

7. Orotidine-5-Phosphate Decarboxylase, EC 4.1.1.23
   proton + Orotidine 5-phosphate -> Carbon dioxide + UMP  (cytoplasm)
   Genes: HMPREF9413_RS02555

8. dihydroorotic acid (menaquinone-8), EC 1.3.5.2
   (S)-dihydroorotate + Menaquinone 8 -> Menaquinol 8 + Orotate  (cytoplasm)
   Genes: HMPREF9413_RS11895 or HMPREF9413_RS16785

9. Uridine Kinase (ATP:Uridine), EC 2.7.1.213, 2.7.1.48
   ATP + Uridine -> ADP + proton + UMP  (cytoplasm)
   Genes: HMPREF9413_RS07550

10. cytidine kinase (dCTP:Cytidine), EC 2.7.1.48
   Cytidine + dCTP -> CMP + dCDP + proton  (cytoplasm)
   Genes: HMPREF9413_RS07550

11. cytidine kinase (dUTP:Cytidine), EC 2.7.1.48
   Cytidine + dUTP -> CMP + dUDP + proton  (cytoplasm)
   Genes: HMPREF9413_RS07550

12. cytidine kinase (dATP:Cytidine), EC 2.7.1.48
   Cytidine + dATP -> CMP + dADP + proton  (cytoplasm)
   Genes: HMPREF9413_RS07550

13. cytidine kinase (dGTP:Cytidine), EC 2.7.1.48
   Cytidine + dGTP -> CMP + dGDP + proton  (cytoplasm)
   Genes: HMPREF9413_RS07550

14. cytidine kinase (dTTP:Cytidine), EC 2.7.1.48
   Cytidine + dTTP -> CMP + dTDP + proton  (cytoplasm)
   Genes: HMPREF9413_RS07550

15. uridine kinase (GTP:Uridine), EC 2.7.1.48
   GTP + Uridine -> GDP + proton + UMP  (cytoplasm)
   Genes: HMPREF9413_RS07550

16. uridine kinase (ITP:Uridine), EC 2.7.1.48
   ITP(3-) + Uridine -> proton + IDP(3-) + UMP  (cytoplasm)
   Genes: HMPREF9413_RS07550

17. uridine kinase (UTP:Uridine), EC 2.7.1.48
   Uridine + UTP -> proton + UDP + UMP  (cytoplasm)
   Genes: HMPREF9413_RS07550

18. uridine kinase (dCTP:Uridine), EC 2.7.1.48
   dCTP + Uridine -> dCDP + proton + UMP  (cytoplasm)
   Genes: HMPREF9413_RS07550

19. uridine kinase (dUTP:Uridine), EC 2.7.1.48
   dUTP + Uridine -> dUDP + proton + UMP  (cytoplasm)
   Genes: HMPREF9413_RS07550

20. uridine kinase (dATP:Uridine), EC 2.7.1.48
   dATP + Uridine -> dADP + proton + UMP  (cytoplasm)
   Genes: HMPREF9413_RS07550

21. uridine kinase (dGTP:Uridine), EC 2.7.1.48
   dGTP + Uridine -> dGDP + proton + UMP  (cytoplasm)
   Genes: HMPREF9413_RS07550

22. uridine kinase (dTTP:Uridine), EC 2.7.1.48
   dTTP + Uridine -> dTDP + proton + UMP  (cytoplasm)
   Genes: HMPREF9413_RS07550

23. yUMP synthetase, EC 4.2.1.70
   alpha-D-Ribose 5-phosphate + uracil <-> Water + Pseudouridine 5-phosphate  (cytoplasm)
   Genes: (HMPREF9413_RS26440 and HMPREF9413_RS03510) or (unknown gene and HMPREF9413_RS16735 and unknown gene and (HMPREF9413_RS02600 or HMPREF9413_RS04315 or HMPREF9413_RS18060 or HMPREF9413_RS23365) and HMPREF9413_RS14985 and unknown gene)

Genes: HMPREF9413_RS02575, HMPREF9413_RS02565, HMPREF9413_RS02560, HMPREF9413_RS01640, HMPREF9413_RS16785, HMPREF9413_RS11895, HMPREF9413_RS02570, HMPREF9413_RS02555, HMPREF9413_RS11900, HMPREF9413_RS02550, HMPREF9413_RS07550, HMPREF9413_RS26440, HMPREF9413_RS03510, HMPREF9413_RS16735, HMPREF9413_RS02600, HMPREF9413_RS04315, HMPREF9413_RS18060, HMPREF9413_RS23365, HMPREF9413_RS14985

Subsystem: Pyrimidine synthesis